De Novo Triacylglycerol Biosynthesis TG(14:1(9Z)/18:2(9Z,12Z)/20:3(8Z,11Z,14Z)) (SMP0088533, PW089552)

Organism: Rattus norvegicus
Category: Metabolite Pathway / Metabolic

Steps
1. NADH + Dihydroxyacetone phosphate + Hydrogen Ion => NAD + Glycerol 3-phosphate; enzyme: Glycerol-3-phosphate dehydrogenase [NAD(+)], cytoplasmic (Gpd1l)
2. Myristoleoyl-CoA + Glycerol 3-phosphate => Coenzyme A + LPA(14:1(9Z)/0:0); enzyme: Glycerol-3-phosphate acyltransferase 2, mitochondrial (Gpat2)
3. Transport: LPA(14:1(9Z)/0:0) [Mitochondrial Outer Membrane] => LPA(14:1(9Z)/0:0) [Endoplasmic Reticulum Membrane]
4. Linoleoyl-CoA + LPA(14:1(9Z)/0:0) => Coenzyme A + PA(14:1(9Z)/18:2(9Z,12Z)); enzyme: 1-acylglycerol-3-phosphate O-acyltransferase 1
5. Water + PA(14:1(9Z)/18:2(9Z,12Z)) => DG(14:1(9Z)/18:2(9Z,12Z)/0:0) + Phosphate; enzyme: Lipin 2
6. Dihomo-gamma-Linolenoyl-CoA + DG(14:1(9Z)/18:2(9Z,12Z)/0:0) => Coenzyme A + TG(14:1(9Z)/18:2(9Z,12Z)/20:3(8Z,11Z,14Z)); enzyme: Diacylglycerol O-acyltransferase (Dgat1)

Linked pathways
Glycolysis via Dihydroxyacetone phosphate

Proteins
Glycerol-3-phosphate dehydrogenase [NAD(+)] (Gpd1l, D3ZAP9); Glycerol-3-phosphate acyltransferase 2, mitochondrial (Gpat2, D3ZI76); 1-acylglycerol-3-phosphate O-acyltransferase 1; Lipin 2; Diacylglycerol O-acyltransferase 1 (Dgat1, Q9ERM3)

Metabolites
Coenzyme A; DG(14:1(9Z)/18:2(9Z,12Z)/0:0); Dihomo-gamma-Linolenoyl-CoA; Dihydroxyacetone phosphate; Glycerol 3-phosphate; Hydrogen Ion; LPA(14:1(9Z)/0:0); Linoleoyl-CoA; Myristoleoyl-CoA; NAD; NADH; PA(14:1(9Z)/18:2(9Z,12Z)); Phosphate; TG(14:1(9Z)/18:2(9Z,12Z)/20:3(8Z,11Z,14Z)); Water

Summary
A triglyceride (TG, triacylglycerol, TAG, or triacylglyceride) is an ester derived from glycerol and three fatty acids. Triglycerides are the main constituents of body fat in humans and other animals, as well as vegetable fat. They are also present in the blood to enable the bidirectional transference of adipose fat and blood glucose from the liver, and are a major component of human skin oils (Wikipedia). De novo biosynthesis of triglycerides is also known as the phosphatidic acid pathway, and it is mainly associated with the liver and adipose tissue. All membrane-localized enzymes are coloured dark green in the image. First, dihydroxyacetone phosphate (or glycerone phosphate) from glycolysis is used by the cytosolic enzyme glycerol-3-phosphate dehydrogenase [NAD(+)] to synthesize sn-glycerol 3-phosphate. Second, the mitochondrial outer membrane enzyme glycerol-3-phosphate acyltransferase esterifies an acyl-group to the sn-1 position of sn-glycerol 3-phosphate to form 1-acyl-sn-glycerol 3-phosphate (lysophosphatidic acid or LPA). The next three steps are localized to the endoplasmic reticulum membrane. The enzyme 1-acyl-sn-glycerol-3-phosphate acyltransferase converts LPA into phosphatidic acid (1,2-diacyl-sn-glycerol 3-phosphate) by esterifying an acyl-group to the sn-2 position of the glycerol backbone. Next, magnesium-dependent phosphatidate phosphatase catalyzes the conversion of phosphatidic acid into diacylglycerol. Last, the enzyme diacylglycerol O-acyltransferase synthesizes triacylglycerol from diacylglycerol and a fatty acyl-CoA.

References
PMID 15057822, PMID 22673903